KBase model GCF_000445425.4: Propanoate metabolism
Organism: Borrelia miyamotoi LB-2001
4 reactions and 2 genes.
The model file names no subsystems; reactions are grouped by the subsystem or pathway that their identifiers have in BiGG, VMH, KEGG or MetaCyc, so a group may be only a fragment of its pathway.

reaction | equation | compartment | EC | gene rule | PMID
propanoyl-CoA:phosphate propanoyltransferase | Phosphate + Propionyl-CoA <=> CoA + Propionyl phosphate | cytosol | 2.3.1.-, 2.3.1.222, 2.3.1.8 | I871_RS02865 | -
ATP:propanoate phosphotransferase | ATP + Propionate <=> ADP + Propionyl phosphate | cytosol | 2.7.2.1, 2.7.2.15 | I871_RS03040 | -
Propane-1,2-diol:NAD+ oxidoreductase | NADH + H+ + L-Lactaldehyde => NAD + 1,2-Propanediol | cytosol | 1.1.1.77 | - | -
Propane-1,2-diol hydro-lyase | 1,2-Propanediol => H2O + Propanal | cytosol | 4.2.1.28 | - | -

Genes: I871_RS02865, I871_RS03040